Arginine and proline metabolism in Bacteroides ovatus SD CMC 3f
Subsystem of AGORA2 Bacteroides ovatus SD CMC 3f, a genome-scale metabolic model of Bacteroides ovatus SD CMC 3f, version 2.01. It holds 20 reactions and 20 genes.

- 5-Deoxyadenosine + H2O => 5-deoxyribose + Adenine in the cytosol. 5-deoxyadenosine nuclosidase, no gene assigned.
- N(2)-acetyl-L-ornithine + Carbamoyl phosphate => N-Acetyl-L-citrulline + phosphate in the cytosol. N-acetylornithine carbamoyltransferase (EC 2.1.3.9), encoded by 702443.3.peg.3102.
- N(2)-acetyl-L-ornithine + 2-Oxoglutarate <=> 2-acetamido-5-oxopentanoate + L-glutamate in the cytosol. acetylornithine transaminase (EC 2.6.1.11), encoded by 702443.3.peg.3062.
- ATP + L-glutamate => ADP + L-Glutamate 5-phosphate in the cytosol. glutamate 5-kinase (EC 2.7.2.11), encoded by 702443.3.peg.3098.
- L-Glutamate 5-phosphate + H+ + NADPH <=> L-Glutamate 5-semialdehyde + NADP+ + phosphate in the cytosol. Glutamate-5-semialdehyde dehydrogenase, reversible (EC 1.2.1.41), encoded by 702443.3.peg.3101.
- N(2)-acetyl-L-ornithine + L-glutamate <=> N-acetyl-L-glutamate(2-) + Ornithine in the cytosol. ornithine transacetylase (EC 2.3.1.35), encoded by 702443.3.peg.2033.
- N-acetyl-L-glutamate(2-) + ATP => N-acetyl-L-gamma-glutamyl phosphate(3-) + ADP in the cytosol. acetylglutamate kinase (EC 2.7.2.8), encoded by 702443.3.peg.1927.
- Ornithine + Succinate => H2O + N2-Succinyl-L-ornithine in the cytosol. putative succinylornthine synthesis (hypothetical reaction), no gene assigned.
- Carbamoyl phosphate + N2-Succinyl-L-ornithine => phosphate + N-succinyl-L-citrulline in the cytosol. N-succinyl-L-ornithine transcarbamylase (EC 2.1.3.11), no gene assigned.
- H2O + N-succinyl-L-citrulline => L-citrulline + H+ + Succinate in the cytosol. N-succinyl-L-citrulline desuccinylase (spontaneous), no gene assigned.
- L-arginine + H+ => agmatinium(2+) + CO2 in the cytosol. arginine decarboxylase (EC 4.1.1.19), encoded by 702443.3.peg.1926.
- agmatinium(2+) + H2O => N-Carbamoylputrescine + Ammonium in the cytosol. Agmantine deiminase (EC 3.5.3.12), encoded by 702443.3.peg.1307.
- H2O + 2 H+ + N-Carbamoylputrescine => CO2 + Ammonium + Putrescine in the cytosol. N-Carbamoylputrescine amidase (EC 3.5.1.53), encoded by 702443.3.peg.1306.
- 2-Oxoglutarate + erythro-4-hydroxy-L-glutamate(1-) => 4-hydroxy-2-oxoglutarate(2-) + L-glutamate in the cytosol. L-Erythro-4-Hydroxyglutamate:2-Oxoglutarate Aminotransferase (EC 2.6.1.1), encoded by 702443.3.peg.1473 or 702443.3.peg.1502 or 702443.3.peg.192 or 702443.3.peg.3097 or 702443.3.peg.3951 or 702443.3.peg.4450.
- 4-hydroxy-2-oxoglutarate(2-) <=> glyoxylate + Pyruvate in the cytosol. 2-dehydro-3-deoxy-phosphogluconate aldolase (EC 4.1.2.14), encoded by 702443.3.peg.427.
- 5-Methylthioadenosine + H2O => 5-Methylthio-D-ribose + Adenine in the cytosol. methylthioadenosine nucleosidase (EC 3.2.2.16), encoded by 702443.3.peg.671.
- NADP+ + L-proline <=> 1-Pyrroline-5-carboxylate + 2 H+ + NADPH in the cytosol. L-ProlineNADP+ 5-oxidoreductase (EC 1.5.1.2), encoded by 702443.3.peg.3063 or 702443.3.peg.4864.
- NAD+ + L-proline => 1-Pyrroline-5-carboxylate + 2 H+ + NADH in the cytosol. L-ProlineNAD+ 5-Oxidoreductase (EC 1.5.1.2, 1.5.99.8), encoded by 702443.3.peg.3063 or 702443.3.peg.4864.
- Acetyl-CoA + Spermidine => N(1)-acetylspermidinium(2+) + CoA + H+ in the cytosol. Spermidine acetyltransferase (EC 2.3.1.57), encoded by 702443.3.peg.4448.
- Acetyl-CoA + Spermidine => CoA + H+ + N(8)-acetylspermidinium(2+) in the cytosol. Spermidine acetyltransferase (N8) (EC 2.3.1.57, 2.6.1.29), encoded by 702443.3.peg.4448.

Genes: 702443.3.peg.1927, 702443.3.peg.3102, 702443.3.peg.3062, 702443.3.peg.1307, 702443.3.peg.1926, 702443.3.peg.427, 702443.3.peg.1473, 702443.3.peg.1502, 702443.3.peg.192, 702443.3.peg.3097, 702443.3.peg.3951, 702443.3.peg.4450, 702443.3.peg.3101, 702443.3.peg.3098, 702443.3.peg.671, 702443.3.peg.1306, 702443.3.peg.2033, 702443.3.peg.3063, 702443.3.peg.4864, 702443.3.peg.4448